Path2Models BMID000000141565: Reactions with no subsystem (part 3 of 3)
Organism: Treponema succinifaciens (strain ATCC 33096 / DSM 2489 / 6091)
464 reactions and 259 genes.

310. MNXR21688_i, EC 5.3.1.-
   5-fluoro-5-deoxy-D-ribose-1-phosphate <-> 5-fluoro-5-deoxy-d-ribulose-1-phosphate  (intracellular)

311. MNXR21689_i
   fluoroacetaldehyde + glycerone phosphate <-> 5-fluoro-5-deoxy-d-ribulose-1-phosphate  (intracellular)

312. MNXR20082_i, EC 3.2.2.7
   H2O + adenosine <-> adenine + aldehydo-D-ribose  (intracellular)

313. MNXR24255_i
   beta-D-ribose <-> aldehydo-D-ribose  (intracellular)

314. MNXR5507_i, EC 3.2.2.-
   H2O + cytidine <-> aldehydo-D-ribose + cytosine  (intracellular)

315. MNXR6175_i, EC 3.2.2.3
   H2O + uridine <-> uracil + aldehydo-D-ribose  (intracellular)

316. MNXR37677_i, EC 2.4.2.1
   purine ribonucleoside + arsenate(2-) <-> ribose-1-arsenate + purine nucleobase  (intracellular)
   Genes: MetaCyc_GHSS_1890_MONOMER

317. RXN-14029
   a purine 2'-deoxyribonucleoside: + phosphate <-> purine nucleobase + 2-deoxy-alpha-D-ribose 1-phosphate(2-)  (intracellular)
   Genes: MetaCyc_GHSS_1890_MONOMER

318. MNXR37237_i, EC 2.4.2.1
   purine ribonucleoside + phosphate <-> alpha-D-ribose 1-phosphate(2-) + purine nucleobase  (intracellular)
   Genes: MetaCyc_GHSS_1890_MONOMER

319. MNXR61727_i, EC 3.2.1.8
   H2O + a (1→4)-β-D-xylan <-> xylotetraose  (intracellular)
   Genes: MetaCyc_GHSS_179_MONOMER

320. MNXR61705_i, EC 3.2.1.37
   H2O + xylotetraose <-> beta-D-xylose  (intracellular)
   Genes: MetaCyc_GHSS_54_MONOMER

321. MNXR24544_i, EC 2.3.1.-
   a (R)-3-hydroxylignoceroyl-[acp] <-> a trans-tetracos-2-enoyl-[acp] + H2O  (intracellular)

322. MNXR63948_i, EC 1.3.5.2, 1.3.99.11
   (S)-dihydroorotate + L-glutamine residue <-> an ubiquinol + orotate  (intracellular)

323. MNXR63900_i, EC 1.1.5.3
   L-glutamine residue + sn-glycerol 3-phosphate(2-) <-> an ubiquinol + glycerone phosphate  (intracellular)
   Genes: MetaCyc_GHSS_414_MONOMER

324. MNXR55516_i, EC 1.1.5.3, 1.1.99.5
   Ubiquinone-8 + sn-glycerol 3-phosphate(2-) <-> ubiquinol-8 + glycerone phosphate  (intracellular)
   Genes: MetaCyc_GHSS_414_MONOMER

325. MNXR49865_i, EC 1.1.5.3
   glycerone phosphate + an electron-transfer-related quinol <-> an electron-transfer-related quinone + sn-glycerol 3-phosphate(2-)  (intracellular)
   Genes: MetaCyc_GHSS_414_MONOMER

326. MNXR63856_i
   sn-glycerol 1-phosphate(2-) + a diacylglycerol prolipoprotein <-> a prolipoprotein + sn-glycerol 3-phosphate(2-)  (intracellular)
   Genes: MetaCyc_GHSS_2536_MONOMER

327. Glycerophosphodiester glycerophosphohydrolase, EC 3.1.4.46
   H2O + glycerol 1-phosphodiester <-> H(+) + sn-glycerol 3-phosphate(2-) + a primary alcohol  (intracellular)
   KEGG R00857

328. alpha-L-fucoside fucohydrolase, EC 3.2.1.51
   H2O + alpha-L-fucoside <-> L-fucose + a primary alcohol  (intracellular)
   Genes: MetaCyc_GHSS_79_MONOMER
   KEGG R03162

329. phosphate-monoester phosphohydrolase, EC 3.1.3.1, 3.1.3.2
   a primary alcohol + phosphate <-> phosphate monoester (0) + H2O  (intracellular)
   Genes: MetaCyc_GHSS_1381_MONOMER or MetaCyc_GHSS_34_MONOMER
   KEGG R00626

330. MNXR24494_i, EC 2.3.1.-
   a (R)-3-hydroxyarachidoyl-[acp] <-> a trans-eicos-2-enoyl-[acp] + H2O  (intracellular)

331. MNXR22261_i, EC 1.4.3.19
   H(+) + 2-iminoacetate + hydrogen peroxide <-> glycine + dioxygen  (intracellular)

332. MNXR22215_i
   2 Fe(2+) + 2 dioxygen <-> 2 Fe(3+) + 2 superoxide  (intracellular)

333. MNXR62621_i
   H(+) + Fe(2+) + hydrogen peroxide <-> Fe(3+) + H2O + hydroxyl  (intracellular)

334. MNXR62372_i
   H(+) + 8-oxo-dGTP <-> dGTP(3-) + hydroxyl  (intracellular)

335. MNXR62371_i
   H(+) + 8-oxo-GTP <-> GTP + hydroxyl  (intracellular)

336. MNXR24194_i, EC 5.99.1.-
   a DNA segment <-> a DNA segment in reverse orientation  (intracellular)
   Genes: MetaCyc_GHSS_1954_MONOMER

337. MNXR24324_i, EC 3.1.13.1
   AMP + RNase II substrate with no poly-A tail <-> RNase II poly-A substrate mRNA  (intracellular)
   Genes: MetaCyc_GHSS_1289_MONOMER or MetaCyc_GHSS_1899_MONOMER

338. MNXR22116_i, EC 3.2.1.23
   H2O + XXLG xyloglucan oligosaccharide <-> beta-D-galactose + XXXG xyloglucan oligosaccharide  (intracellular)
   Genes: MetaCyc_GHSS_1832_MONOMER

339. MNXR61701_i, EC 3.2.1.23
   H2O + a beta-D-galactoside <-> beta-D-galactose + a non galactosylated galactose acceptor  (intracellular)
   Genes: MetaCyc_GHSS_1832_MONOMER

340. MNXR61892_i, EC 3.2.1.108, 3.2.1.23
   H2O + alpha-lactose <-> beta-D-glucose + beta-D-galactose  (intracellular)
   Genes: MetaCyc_GHSS_1832_MONOMER

341. 3-Ketolactose galactohydrolase, EC 3.2.1.23
   H2O + 3'-ketolactose <-> beta-D-glucose + 3-keto-beta-D-galactose  (intracellular)
   Genes: MetaCyc_GHSS_1832_MONOMER
   KEGG R04783, R06144

342. MNXR19762_i, EC 3.2.1.33
   beta-D-glucose + a debranched limit dextrin <-> a limit dextrin with short branches + H2O  (intracellular)

343. MNXR63669_i, EC 2.4.1.25
   limit dextrin <-> a limit dextrin with short branches  (intracellular)
   Genes: MetaCyc_GHSS_493_MONOMER or MetaCyc_GHSS_2549_MONOMER

344. MNXR19767_i, EC 3.2.1.39
   H2O + a 1,3-β-D-glucan <-> beta-D-glucose + a 1,3-β-D-glucan  (intracellular)
   Genes: MetaCyc_GHSS_2606_MONOMER

345. MNXR37050_i, EC 2.4.1.20
   beta-D-glucose + alpha-D-glucose 1-phosphate(2-) <-> beta-cellobiose + phosphate  (intracellular)
   Genes: MetaCyc_GHSS_1397_MONOMER

346. MNXR36908_i, EC 3.2.1.176, 3.2.1.91
   H2O + cellodextrin <-> beta-cellobiose  (intracellular)
   Genes: MetaCyc_GHSS_2548_MONOMER

347. MNXR62577_i, EC 3.2.1.-, 3.2.1.91
   H2O + maltotetraose <-> 2 beta-cellobiose  (intracellular)
   Genes: MetaCyc_GHSS_2548_MONOMER

348. cellobiose glucohydrolase, EC 3.2.1.108, 3.2.1.21, 3.2.1.74
   2 beta-D-glucose <-> beta-cellobiose + H2O  (intracellular)
   Genes: MetaCyc_GHSS_405_MONOMER
   KEGG R06092

349. MNXR39730_i, EC 2.4.1.25
   beta-D-glucose + alpha-maltotetraose <-> alpha-maltotriose + beta-maltose  (intracellular)
   Genes: MetaCyc_GHSS_493_MONOMER or MetaCyc_GHSS_2549_MONOMER

350. MNXR39720_i, EC 3.2.1.20
   H2O + alpha-maltotriose <-> beta-maltose + alpha-D-glucose  (intracellular)
   Genes: MetaCyc_GHSS_1410_MONOMER

351. MNXR61672_i, EC 3.2.1.1
   starch + H2O <-> glucose + beta-maltose  (intracellular)
   Genes: MetaCyc_GHSS_424_MONOMER or MetaCyc_GHSS_494_MONOMER or MetaCyc_GHSS_1409_MONOMER

352. MNXR62566_i, EC 2.4.1.25
   linear maltodextrin + alpha-D-glucose <-> linear maltodextrin + beta-maltose  (intracellular)
   Genes: MetaCyc_GHSS_493_MONOMER or MetaCyc_GHSS_2549_MONOMER

353. 1,4-alpha-D-Glucan:orthophosphate alpha-D-glucosyltransferase, EC 2.4.1.1
   linear maltodextrin + phosphate <-> linear maltodextrin + alpha-D-glucose 1-phosphate(2-)  (intracellular)
   Genes: MetaCyc_GHSS_853_MONOMER
   KEGG R01821, R06050

354. MNXR63227_i, EC 3.2.1.68
   H2O + glycogen <-> linear maltodextrin  (intracellular)
   Genes: MetaCyc_GHSS_852_MONOMER

355. MNXR62565_i, EC 3.2.1.-
   starch + H2O <-> D-glucopyranose + linear maltodextrin + beta-maltose  (intracellular)
   Genes: MetaCyc_GHSS_424_MONOMER or MetaCyc_GHSS_494_MONOMER

356. MNXR61690_i, EC 3.2.1.141
   alpha,alpha-trehalose + linear maltodextrin <-> a maltooligosyl-trehalose  (intracellular)
   Genes: MetaCyc_GHSS_424_MONOMER or MetaCyc_GHSS_494_MONOMER

357. MNXR61837_i, EC 5.4.99.15
   linear maltodextrin <-> a maltooligosyl-trehalose  (intracellular)

358. MNXR36903_i, EC 3.2.1.68
   H2O + a 1-6-α-D-glucan <-> a 1-6-α-D-glucan + beta-maltose  (intracellular)
   Genes: MetaCyc_GHSS_852_MONOMER

359. MNXR62592_i, EC 2.4.1.25
   alpha-maltotriose + glucan <-> D-glucopyranose + glucan  (intracellular)
   Genes: MetaCyc_GHSS_493_MONOMER or MetaCyc_GHSS_2549_MONOMER

360. MNXR61962_i, EC 5.3.1.5
   D-glucopyranose <-> keto-D-fructose  (intracellular)
   Genes: MetaCyc_GHSS_1311_MONOMER

361. MNXR37417_i, EC 2.7.1.4
   H(+) + ADP + beta-D-fructofuranose 6-phosphate(2-) <-> keto-D-fructose + ATP  (intracellular)
   Genes: MetaCyc_GHSS_947_MONOMER

362. MNXR37051_i, EC 2.4.1.49
   cellodextrin + phosphate <-> a 1,4-β-D-glucan + alpha-D-glucose 1-phosphate(2-)  (intracellular)
   Genes: MetaCyc_GHSS_36_MONOMER

363. MNXR61973_i, EC 2.4.1.1
   limit dextrin + alpha-D-glucose 1-phosphate(2-) <-> glycogen + phosphate  (intracellular)
   Genes: MetaCyc_GHSS_853_MONOMER

364. MNXR61970_i, EC 2.4.1.18
   alpha-D-glucose <-> glycogen  (intracellular)
   Genes: MetaCyc_GHSS_1509_MONOMER

365. MNXR37145_i, EC 2.4.1.1
   alpha-maltotetraose + alpha-D-glucose 1-phosphate(2-) <-> glycogen + phosphate  (intracellular)
   Genes: MetaCyc_GHSS_853_MONOMER

366. MNXR37629_i, EC 2.4.1.1
   a long-linear glucan + phosphate <-> a long-linear glucan + alpha-D-glucose 1-phosphate(2-)  (intracellular)
   Genes: MetaCyc_GHSS_853_MONOMER

367. MNXR22483_i, EC 2.4.1.25
   a long-linear glucan + alpha-D-glucose <-> a short glucan  (intracellular)
   Genes: MetaCyc_GHSS_493_MONOMER or MetaCyc_GHSS_2549_MONOMER

368. MNXR22480_i, EC 3.2.1.1
   H2O + a long-linear glucan <-> a short glucan  (intracellular)
   Genes: MetaCyc_GHSS_424_MONOMER or MetaCyc_GHSS_494_MONOMER or MetaCyc_GHSS_1409_MONOMER

369. MNXR37560_i, EC 2.4.1.1
   a linear malto-oligosaccharide + phosphate <-> a linear malto-oligosaccharide + alpha-D-glucose 1-phosphate(2-)  (intracellular)
   Genes: MetaCyc_GHSS_853_MONOMER

370. MNXR37545_i, EC 3.2.1.68
   an exposed unphosphorylated, (α-1,6)-branched malto-oligosaccharide tail on amylopectin + H2O <-> a linear malto-oligosaccharide + amylopectin  (intracellular)
   Genes: MetaCyc_GHSS_852_MONOMER

371. MNXR37839_i, EC 2.4.1.1
   alpha-D-glucose 1-phosphate(2-) <-> a debranched limit dextrin + phosphate  (intracellular)
   Genes: MetaCyc_GHSS_853_MONOMER

372. MNXR63884_i, EC 3.2.1.33
   H2O + limit dextrin <-> alpha-maltotetraose + a debranched limit dextrin  (intracellular)
   Genes: MetaCyc_GHSS_852_MONOMER

373. MNXR39737_i, EC 2.4.1.1
   alpha-maltotriose + alpha-D-glucose 1-phosphate(2-) <-> alpha-maltotetraose + phosphate  (intracellular)
   Genes: MetaCyc_GHSS_853_MONOMER

374. MNXR63885_i, EC 2.4.1.1
   phosphate + alpha-D-glucose <-> alpha-D-glucose 1-phosphate(2-) + alpha-D-glucose  (intracellular)
   Genes: MetaCyc_GHSS_853_MONOMER

375. MNXR14493_i, EC 3.2.1.107, 3.2.1.20, 3.2.1.22, 3.2.1.48, 3.2.1.84
   H2O + alpha-maltose <-> 2 alpha-D-glucose  (intracellular)
   Genes: MetaCyc_GHSS_1410_MONOMER

376. MNXR62020_i, EC 3.2.1.20
   H2O + alpha-D-glucose <-> alpha-D-glucose + alpha-D-glucose  (intracellular)
   Genes: MetaCyc_GHSS_1410_MONOMER

377. MNXR14470_i, EC 3.2.1.-, 3.2.1.20, 3.2.1.3
   H2O + nigerose <-> 2 alpha-D-glucose  (intracellular)
   Genes: MetaCyc_GHSS_827_MONOMER or MetaCyc_GHSS_1061_MONOMER or MetaCyc_GHSS_1373_MONOMER or MetaCyc_GHSS_1561_MONOMER or MetaCyc_GHSS_2051_MONOMER or MetaCyc_GHSS_2236_MONOMER or MetaCyc_GHSS_2425_MONOMER or MetaCyc_GHSS_2465_MONOMER or MetaCyc_GHSS_2580_MONOMER or MetaCyc_GHSS_2605_MONOMER

378. MNXR61869_i, EC 3.2.1.1
   H2O + alpha-D-glucose <-> alpha-maltopentaose + alpha-D-glucose  (intracellular)
   Genes: MetaCyc_GHSS_424_MONOMER or MetaCyc_GHSS_494_MONOMER or MetaCyc_GHSS_1409_MONOMER

379. MNXR61734_i, EC 3.2.1.1, 3.2.1.98
   H2O + alpha-D-glucose <-> alpha-maltohexaose + alpha-D-glucose  (intracellular)
   Genes: MetaCyc_GHSS_424_MONOMER or MetaCyc_GHSS_494_MONOMER or MetaCyc_GHSS_1409_MONOMER

380. MNXR61972_i, EC 2.4.1.21
   ADP + alpha-D-glucose <-> ADP-D-glucose + alpha-D-glucose  (intracellular)
   Genes: MetaCyc_GHSS_1244_MONOMER or MetaCyc_GHSS_1387_MONOMER

381. MNXR37313_i
   beta-D-glucose 1-phosphate(2-) <-> alpha-D-glucose 1-phosphate(2-)  (intracellular)

382. MNXR63103_i, EC 3.2.1.21
   H2O + linustatin <-> beta-D-glucose + linamarin  (intracellular)
   Genes: MetaCyc_GHSS_405_MONOMER

383. MNXR63102_i, EC 3.2.1.21
   H2O + (R)-4-hydroxymandelonitrile beta-D-glucoside <-> beta-D-glucose + hydrogen cyanide + 4-hydroxybenzaldehyde  (intracellular)
   Genes: MetaCyc_GHSS_405_MONOMER

384. MNXR49061_i, EC 3.2.1.21
   beta-D-glucose + a non glucosylated glucose acceptor <-> beta-D-glucoside + H2O  (intracellular)
   Genes: MetaCyc_GHSS_405_MONOMER

385. MNXR23025_i, EC 3.2.1.21
   H2O + cis-beta-D-glucosyl-2-hydroxycinnamate <-> beta-D-glucose + cis-2-coumarate  (intracellular)
   Genes: MetaCyc_GHSS_405_MONOMER

386. MNXR63104_i, EC 3.2.1.21
   H2O + neolinustatin <-> beta-D-glucose + lotaustralin  (intracellular)
   Genes: MetaCyc_GHSS_405_MONOMER

387. MNXR22118_i, EC 3.2.1.23
   2 H2O + XLLG xyloglucan oligosaccharide <-> 2 beta-D-galactose + XXXG xyloglucan oligosaccharide  (intracellular)
   Genes: MetaCyc_GHSS_1832_MONOMER

388. MNXR22117_i, EC 3.2.1.23
   H2O + XLXG xyloglucan oligosaccharide <-> beta-D-galactose + XXXG xyloglucan oligosaccharide  (intracellular)
   Genes: MetaCyc_GHSS_1832_MONOMER

389. MNXR8754_i, EC 5.1.3.3, 5.1.3.-
   beta-D-galactose <-> alpha-D-galactose  (intracellular)
   Genes: MetaCyc_GHSS_1477_MONOMER

390. MNXR20373_i, EC 2.7.1.6
   H(+) + alpha-D-galactose 1-phosphate(2-) + ADP <-> ATP + alpha-D-galactose  (intracellular)
   Genes: MetaCyc_GHSS_1010_MONOMER or MetaCyc_GHSS_1090_MONOMER

391. MNXR48354_i, EC 5.4.99.12
   a tRNA pseudouridine38-40 <-> a tRNA uridine38-40  (intracellular)
   Genes: MetaCyc_GHSS_1299_MONOMER or MetaCyc_GHSS_1837_MONOMER or MetaCyc_GHSS_2130_MONOMER or MetaCyc_GHSS_1177_MONOMER

392. MNXR21182_i
   4 H2O + 2 a peptidoglycan dimer (mycobacteria) <-> H(+) + a peptidoglycan with D,D cross-links (mycobacteria) + 4 D-alanine zwitterion + ω, mono-trans,octa-cis-decaprenyl diphosphate  (intracellular)
   Genes: MetaCyc_GHSS_1150_MONOMER

393. MNXR21372_i, EC 2.4.1.-
   H(+) + ω, mono-trans,octa-cis-decaprenyl diphosphate + a peptidoglycan dimer (mycobacteria) <-> 2 N-acetylglucosamine--N-acetylmuramyl-(pentapeptide) pyrophosphoryl-decaprenol  (intracellular)
   Genes: MetaCyc_GHSS_1150_MONOMER

394. MNXR62270_i, EC 2.4.1.227
   H(+) + N-acetylglucosamine--N-acetylmuramyl-(pentapeptide) pyrophosphoryl-decaprenol + UDP <-> N-acetylmuramoyl-pentapeptide-diphospho-decaprenol + UDP-N-acetyl-alpha-D-glucosamine(2-)  (intracellular)
   Genes: MetaCyc_GHSS_1319_MONOMER

395. MNXR62269_i, EC 2.7.8.-
   UDP-N-acetylmuramoyl-L-alanyl-D-glutamyl-6-carboxy-L-lysyl-D-alanyl-D-alanine + trans,octacis-decaprenyl phosphate <-> N-acetylmuramoyl-pentapeptide-diphospho-decaprenol + UMP(2-)  (intracellular)

396. MNXR37391_i, EC 2.7.8.13
   ditrans,octacis-undecaprenyl phosphate + UDP-N-acetylmuramoyl-L-alanyl-γ-D-glutamyl-L-lysyl-D-alanine <-> N-acetylmuramoyl-L-alanyl-γ-D-glutamyl-L-lysyl- D-alanyl-diphosphoundecaprenol + UMP(2-)  (intracellular)
   Genes: MetaCyc_GHSS_2152_MONOMER

397. MNXR62354_i, EC 2.4.1.227
   H(+) + N-acetylmuramoyl-L-alanyl-D-glutamyl-L-lysyl-D-alanine-diphosphoundecaprenyl-N-acetylglucosamine + UDP <-> N-acetylmuramoyl-L-alanyl-γ-D-glutamyl-L-lysyl- D-alanyl-diphosphoundecaprenol + UDP-N-acetyl-alpha-D-glucosamine(2-)  (intracellular)
   Genes: MetaCyc_GHSS_1319_MONOMER

398. MNXR36198_i, EC 2.7.8.13
   UDP-N-acetylmuramoyl-L-alanyl-gamma-D-glutamyl-L-lysyl-D-alanyl-D-alanine(3-) + ditrans,octacis-undecaprenyl phosphate <-> undecaprenyldiphosphonato-N-acetylmuramoyl-L-alanyl-D-gamma-glutamyl-L-lysyl-D-alanyl-D-alanine + UMP(2-)  (intracellular)
   Genes: MetaCyc_GHSS_2152_MONOMER

399. MNXR61617_i, EC 2.7.8.6
   UMP(2-) + α-D-galactosyl-diphosphoundecaprenol <-> ditrans,octacis-undecaprenyl phosphate + UDP-alpha-D-galactose  (intracellular)
   Genes: MetaCyc_GHSS_1467_MONOMER

400. MNXR21181_i
   4 H2O + 2 a peptidoglycan dimer (mycobacteria) <-> H(+) + a peptidoglycan with L,D cross-links (mycobacteria) + 4 D-alanine zwitterion + ω, mono-trans,octa-cis-decaprenyl diphosphate  (intracellular)

401. MNXR62278_i, EC 3.4.16.4
   H(+) + a peptidoglycan with D,D cross-link (S. aureus) + 4 D-alanine zwitterion + Undecaprenyl diphosphate <-> 2 a peptidoglycan dimer (S. aureus) + 3 H2O  (intracellular)
   Genes: MetaCyc_GHSS_394_MONOMER

402. MNXR62347_i, EC 2.4.1.129
   H(+) + a peptidoglycan dimer (S. aureus) + Undecaprenyl diphosphate <-> 2 undecaprenyldiphospho-N-acetyl-(N-acetylglucosaminyl)muramoyl-L-alanyl-D-isoglutaminyl-(glycyl)5-L-lysyl-D-alanyl-D-alanine  (intracellular)
   Genes: MetaCyc_GHSS_376_MONOMER or MetaCyc_GHSS_1150_MONOMER or MetaCyc_GHSS_1276_MONOMER

403. MNXR19851_i, EC 3.4.16.4
   D-alanine zwitterion + a N-acetylglucosamine--N-acetylmuramyl-(tetrapeptide) pyrophosphoryl-undecaprenol <-> a lipid II + H2O  (intracellular)
   Genes: MetaCyc_GHSS_394_MONOMER

404. MNXR62358_i, EC 3.4.16.4
   H(+) + a peptidoglycan with D,D cross-link (E. faecium) + 4 D-alanine zwitterion + Undecaprenyl diphosphate <-> 2 a peptidoglycan dimer (E. faeciums) + 3 H2O  (intracellular)
   Genes: MetaCyc_GHSS_394_MONOMER

405. MNXR62357_i, EC 2.4.1.129
   H(+) + a peptidoglycan dimer (E. faeciums) + Undecaprenyl diphosphate <-> 2 N-acetylmuramoyl-L-alanyl-D-isoglutaminyl-N-(β-D-asparaginyl)-L-lysyl-D-alanyl-D-alanine-diphosphoundecaprenyl-N-acetylglucosamine  (intracellular)
   Genes: MetaCyc_GHSS_376_MONOMER or MetaCyc_GHSS_1150_MONOMER or MetaCyc_GHSS_1276_MONOMER

406. MNXR62348_i, EC 3.4.16.4
   a peptidoglycan dimer (meso-diaminopimelate containing) + 2 H2O <-> a peptidoglycan with D,D cross-links (meso-diaminopimelate containing) + 2 D-alanine zwitterion + Undecaprenyl diphosphate  (intracellular)
   Genes: MetaCyc_GHSS_394_MONOMER

407. MNXR61525_i, EC 2.4.1.129
   undecaprenyldiphosphonato-N-acetyl-(N-acetylglucosaminyl)muramoyl-L-alanyl-gamma-D-glutamyl-L-lysyl-D-alanyl-D-alanine + peptidoglycan <-> peptidoglycan + Undecaprenyl diphosphate  (intracellular)
   Genes: MetaCyc_GHSS_376_MONOMER or MetaCyc_GHSS_1150_MONOMER or MetaCyc_GHSS_1276_MONOMER

408. MNXR62355_i, EC 2.4.1.129
   H(+) + a peptidoglycan dimer (tetrapeptide) + Undecaprenyl diphosphate <-> 2 N-acetylmuramoyl-L-alanyl-D-isoglutaminyl-N-(β-D-asparaginyl)-L-lysyl-D-alanine-diphosphoundecaprenyl-N-acetylglucosamine  (intracellular)
   Genes: MetaCyc_GHSS_376_MONOMER or MetaCyc_GHSS_1150_MONOMER or MetaCyc_GHSS_1276_MONOMER

409. MNXR63920_i, EC 2.4.1.129
   H(+) + a peptidoglycan dimer (meso-diaminopimelate containing) + Undecaprenyl diphosphate <-> 2 N-acetylmuramoyl-L-alanyl-D-glutamyl-meso-2,6-diaminopimelyl-D-alanyl-D-alanine-diphosphoundecaprenyl-N-acetylglucosamine  (intracellular)
   Genes: MetaCyc_GHSS_376_MONOMER or MetaCyc_GHSS_1150_MONOMER or MetaCyc_GHSS_1276_MONOMER

410. MNXR20037_i, EC 5.3.3.14
   a cis-Δ3-decenoyl-[acp] <-> a trans-Δ2-decenoyl-[acp]  (intracellular)

411. MNXR20792_i
   (S)-4,5-dihydroxypentane-2,3-dione <-> (2S,4S)-2-methyl-2,4-dihydroxydihydrofuran-3-one  (intracellular)

412. MNXR20794_i
   H2O + (2S,4S)-2-methyl-2,4-dihydroxydihydrofuran-3-one <-> (2S,4S)-2-methyl-2,3,3,4-tetrahydroxytetrahydrofuran  (intracellular)

413. MNXR24216_i, EC 3.2.2.20
   3-methyladenine + a DNA containing a purinic site <-> a DNA with alkylated adenine + H2O  (intracellular)
   Genes: MetaCyc_GHSS_1691_MONOMER

414. MNXR19655_i, EC 3.1.22.4
   DNA combined with exogenous DNA to form a recombinational junction <-> resolution of recombinational junction formation of two intact strands  (intracellular)
   Genes: MetaCyc_GHSS_1642_MONOMER

415. MNXR22398_i
   2,3-diketogulonate <-> 2-carboxy-L-xylonolactone  (intracellular)

416. MNXR22399_i
   H2O + 2-carboxy-L-xylonolactone <-> H(+) + 2-carboxy-L-threo-pentonate  (intracellular)

417. MNXR22400_i
   cyclic- 3,4-O-oxalyl-L-threonate <-> cyclic-2,3-O-oxalyl-L-threonate  (intracellular)

418. MNXR62026_i, EC 2.1.2.9
   (6S)-5,6,7,8-tetrahydrofolate + N-formylmethionyl-tRNA(fMet) <-> 10-formyltetrahydrofolate(2-) + L-methionyl-tRNA(fMet)  (intracellular)
   Genes: MetaCyc_GHSS_74_MONOMER

419. MNXR26369_i, EC 6.3.2.10
   H(+) + UDP-N-acetylmuramoyl-L-alanyl-gamma-D-glutamyl-L-lysyl-D-alanyl-D-alanine(3-) + ADP + phosphate <-> ATP + D-alanyl-D-alanine + UDP-N-acetylmuramoyl-L-alanyl-D-gamma-glutamyl-L-lysine(3-)  (intracellular)
   Genes: MetaCyc_GHSS_1637_MONOMER

420. MNXR37688_i, EC 6.2.1.26
   ADP + phosphate + 4-(2'-carboxyphenyl)-4-oxobutyryl-CoA <-> CoA + 2-succinatobenzoate + ATP  (intracellular)
   Genes: MetaCyc_GHSS_2254_MONOMER

421. MNXR61645_i, EC 3.1.21.1
   double-stranded DNA <-> a 5' phosphodinucleotide + a 5'-phosphooligonucleotide  (intracellular)
   Genes: MetaCyc_GHSS_1530_MONOMER

422. MNXR61838_i, EC 5.99.1.3
   ATP + double-stranded DNA <-> a negatively supercoiled DNA + ADP + phosphate  (intracellular)
   Genes: MetaCyc_GHSS_359_MONOMER or MetaCyc_GHSS_2616_MONOMER or MetaCyc_GHSS_2617_MONOMER

423. MNXR20040_i, EC 5.99.1.2
   a negatively supercoiled DNA <-> a relaxed DNA  (intracellular)
   Genes: MetaCyc_GHSS_2739_MONOMER or MetaCyc_GHSS_1629_MONOMER or MetaCyc_GHSS_1813_MONOMER

424. MNXR2316_i, EC 6.3.3.2
   (6R)-5,10-methenyltetrahydrofolate + ADP + phosphate <-> (6S)-5-formyltetrahydrofolate(2-) + ATP  (intracellular)
   Genes: MetaCyc_GHSS_1487_MONOMER

425. MNXR61726_i, EC 3.2.1.78
   H2O + mannan <-> mannotetraose  (intracellular)
   Genes: MetaCyc_GHSS_1074_MONOMER

426. ATP:D-hexose 6-phosphotransferase, EC 2.7.1.1
   H(+) + D-hexose 6-phosphate + ADP <-> D-hexose + ATP  (intracellular)
   Genes: MetaCyc_GHSS_1598_MONOMER
   KEGG R02848

427. MNXR19561_i, EC 2.7.10.1, 2.7.10.2
   H(+) + ADP + a protein-L-tyrosine phosphate <-> ATP + a [protein]-L-tyrosine  (intracellular)
   Genes: MetaCyc_GHSS_1057_MONOMER

428. MNXR61623_i, EC 2.8.3.9
   acetoacetate + butanoyl-CoA <-> butyrate + acetoacetyl-CoA  (intracellular)

429. MNXR49579_i, EC 3.2.1.-
   H2O + xyloglucan <-> a xyloglucan cellotetraose  (intracellular)

430. 4-hydroxy-3-methoxycinnamoyl-sugar hydrolase, EC 3.1.1.73
   2 H(+) + Polysaccharide + ferulate <-> feruloyl-polysaccharide + H2O  (intracellular)
   Genes: MetaCyc_GHSS_179_MONOMER
   KEGG R07292

431. MNXR5372_i, EC 2.7.1.17
   H(+) + D-xylulose 5-phosphate(2-) + ADP <-> ATP + D-xylulose  (intracellular)
   Genes: MetaCyc_GHSS_1312_MONOMER

432. MNXR32942_i, EC 5.3.1.5
   aldehydo-D-xylose <-> D-xylulose  (intracellular)
   Genes: MetaCyc_GHSS_1311_MONOMER

433. MNXR62578_i, EC 3.2.1.-
   maltotetraose <-> cellulose + H2O  (intracellular)
   Genes: MetaCyc_GHSS_2548_MONOMER

434. MNXR49662_i, EC 3.2.1.4
   cellodextrin <-> cellulose + H2O  (intracellular)
   Genes: MetaCyc_GHSS_827_MONOMER or MetaCyc_GHSS_1061_MONOMER or MetaCyc_GHSS_1373_MONOMER or MetaCyc_GHSS_1561_MONOMER or MetaCyc_GHSS_2051_MONOMER or MetaCyc_GHSS_2236_MONOMER or MetaCyc_GHSS_2425_MONOMER or MetaCyc_GHSS_2465_MONOMER or MetaCyc_GHSS_2580_MONOMER or MetaCyc_GHSS_2605_MONOMER

435. MNXR61980_i, EC 2.3.1.46
   CoA + O-succinyl-L-homoserinate(1-) <-> L-homoserine zwitterion + succinyl-CoA  (intracellular)
   Genes: MetaCyc_GHSS_2185_MONOMER

436. MNXR62033_i, EC 5.4.99.2
   (R)-methylmalonyl-CoA <-> succinyl-CoA  (intracellular)

437. MNXR55552_i, EC 2.7.6.5
   H(+) + guanosine 3',5'-bis(diphosphate) + AMP <-> ATP + GDP(2-)  (intracellular)
   Genes: MetaCyc_GHSS_2182_MONOMER

438. MNXR63988_i, EC 1.17.4.-
   H2O + dGDP + an oxidized NrdH glutaredoxin-like protein <-> GDP(2-) + a reduced NrdH glutaredoxin-like protein  (intracellular)

439. MNXR63986_i, EC 1.17.4.-
   UDP + a reduced NrdH glutaredoxin-like protein <-> H2O + dUDP + an oxidized NrdH glutaredoxin-like protein  (intracellular)

440. MNXR62119_i, EC 1.17.4.-
   CDP + an oxidized NrdH glutaredoxin-like protein <-> H2O + dCDP + a reduced NrdH glutaredoxin-like protein  (intracellular)

441. MNXR63987_i, EC 1.17.4.-
   H2O + dADP + an oxidized NrdH glutaredoxin-like protein <-> ADP + a reduced NrdH glutaredoxin-like protein  (intracellular)

442. MNXR61729_i, EC 3.2.1.89
   H2O + a plant arabinogalactan type I <-> a galactotetraose  (intracellular)
   Genes: MetaCyc_GHSS_1490_MONOMER or MetaCyc_GHSS_1448_MONOMER or MetaCyc_GHSS_1492_MONOMER

443. MNXR63873_i, EC 2.7.7.-
   single-stranded DNA <-> a short RNA Segment  (intracellular)
   Genes: MetaCyc_GHSS_1268_MONOMER

444. MNXR62124_i
   (S)-4,5-dihydroxypentane-2,3-dione <-> (2R,4S)-2-methyl-2,4-dihydroxydihydrofuran-3-one  (intracellular)

445. MNXR62125_i
   H2O + (2R,4S)-2-methyl-2,4-dihydroxydihydrofuran-3-one <-> (2R,4S)-2-methyltetrahydrofuran-2,3,3,4-tetrol  (intracellular)

446. MNXR22478_i, EC 3.2.1.1
   starch + H2O <-> a large-branched glucan  (intracellular)
   Genes: MetaCyc_GHSS_424_MONOMER or MetaCyc_GHSS_494_MONOMER or MetaCyc_GHSS_1409_MONOMER

447. MNXR62032_i, EC 5.1.99.1
   (S)-methylmalonyl-CoA <-> (R)-methylmalonyl-CoA  (intracellular)

448. MNXR63871_i
   ADP + single-stranded DNA + phosphate <-> a supercoiled duplex DNA + ATP  (intracellular)
   Genes: MetaCyc_GHSS_301_MONOMER or MetaCyc_GHSS_307_MONOMER or MetaCyc_GHSS_476_MONOMER or MetaCyc_GHSS_642_MONOMER or MetaCyc_GHSS_1265_MONOMER or MetaCyc_GHSS_1345_MONOMER or MetaCyc_GHSS_1532_MONOMER or MetaCyc_GHSS_1600_MONOMER or MetaCyc_GHSS_2591_MONOMER

449. MNXR56429_i, EC 3.1.3.3
   H(+) + serine zwitterion + phosphate <-> H(+) + O-phosphonatooxyserine(2-) + H2O  (intracellular)
   Genes: MetaCyc_GHSS_838_MONOMER

450. MNXR9196_i, EC 5.4.99.19
   a 16S rRNA pseudouridine516 <-> a 16S rRNA uridine516  (intracellular)
   Genes: MetaCyc_GHSS_455_MONOMER or MetaCyc_GHSS_836_MONOMER

451. N-(6-aminohexanoyl)-6-aminohexanoate amidohydrolase, EC 3.5.1.46
   H2O + N-(6-aminohexanoyl)-6-aminohexanoic acid zwitterion <-> 2 6-aminohexanoic acid zwitterion  (intracellular)
   Genes: MetaCyc_GHSS_2049_MONOMER
   KEGG R00059

452. MNXR20822_i, EC 2.3.1.-
   a (R)-3-hydroxycerotoyl-[acp] <-> a trans-hexacos-2-enoyl-[acp] + H2O  (intracellular)

453. MNXR61924_i, EC 5.3.1.3
   D-lyxose <-> D-ribulose  (intracellular)
   Genes: MetaCyc_GHSS_2393_MONOMER

454. MNXR24087_i, EC 3.1.3.-
   H2O + a protein L-serine phosphate <-> a [protein]-L-serine + phosphate  (intracellular)
   Genes: MetaCyc_GHSS_621_MONOMER or MetaCyc_GHSS_622_MONOMER

455. MNXR49336_i, EC 5.2.1.8
   peptidylproline (ω = 180) <-> peptidylproline (ω = 0)  (intracellular)
   Genes: MetaCyc_GHSS_10_MONOMER or MetaCyc_GHSS_1859_MONOMER or MetaCyc_GHSS_2459_MONOMER

456. MNXR62606_i, EC 3.1.1.29
   H2O + Asn-tRNA(Asn) <-> 2 H(+) + L-asparagine zwitterion + tRNA(Asn)  (intracellular)
   Genes: MetaCyc_GHSS_636_MONOMER

457. MNXR61873_i, EC 3.1.1.29
   H2O + N-substituted aminoacyl-tRNA <-> an N-substituted amino acid + polynucleotide  (intracellular)
   Genes: MetaCyc_GHSS_636_MONOMER

458. ATP:protein phosphotransferase, EC 2.7.1.13, 2.7.11.1, 2.7.11.10, 2.7.11.11, 2.7.11.12, 2.7.11.13, 2.7.11.17, 2.7.11.21, 2.7.11.22, 2.7.11.24, 2.7.11.25, 2.7.11.30, 2.7.11.8, 2.7.11.9, 2.7.12.1, 2.7.12.2
   ATP + protein polypeptide chain <-> a phosphoprotein + ADP  (intracellular)
   Genes: MetaCyc_GHSS_332_MONOMER or MetaCyc_GHSS_2315_MONOMER
   KEGG R00162

459. MNXR24138_i, EC 4.2.99.18
   a DNA containing a apyrimidinic site <-> a damaged DNA pyrimidine  (intracellular)
   Genes: MetaCyc_GHSS_167_MONOMER or MetaCyc_GHSS_2423_MONOMER

460. MNXR20028_i, EC 4.2.99.18
   a 3'-terminal unsaturated sugar + a 5'-phosphopolynucleotide <-> a DNA containing abasic site  (intracellular)
   Genes: MetaCyc_GHSS_167_MONOMER or MetaCyc_GHSS_2423_MONOMER

461. fluoroacetaldehyde:L-threonine aldehydetransferase, EC 2.2.1.8
   4-fluoro-L-threonine zwitterion + acetaldehyde <-> L-threonine zwitterion + fluoroacetaldehyde  (intracellular)
   KEGG R07247

462. BIOMASS_REACTION
   glycine + L-tyrosine zwitterion + L-aspartate(1-) + L-lysinium(1+) + L-threonine zwitterion + L-isoleucine zwitterion + L-leucine zwitterion + L-valine zwitterion + L-argininium(1+) + L-asparagine zwitterion + glutamate(1-) + L-glutamine zwitterion + L-proline + L-histidine zwitterion + L-alanine zwitterion + L-serine + L-cysteine zwitterion + L-methionine zwitterion + L-phenylalanine + L-tryptophan zwitterion + AMP + GMP(3-) + CMP + UMP(2-) + dAMP + dGMP(2-) + dCMP(2-) + dTMP + glycogen + ATP -> ADP + phosphate + biomass  (biomass)

463. MNXR24798_i, EC 2.7.8.12
   a prenyl-P-P-GlcNAc-ManNAc-P-Gro-(P-Gro)n + CDP-glycerol(2-) <-> a prenyl-P-P-GlcNAc-ManNAc-P-Gro-(P-Gro)n + CMP  (intracellular)
   Genes: MetaCyc_GHSS_561_MONOMER or MetaCyc_GHSS_1365_MONOMER or MetaCyc_GHSS_1511_MONOMER

464. MNXR20651_i, EC 2.7.4.1
   ATP + long chain polyphosphate <-> long chain polyphosphate + ADP  (intracellular)
   Genes: MetaCyc_GHSS_2467_MONOMER